Core_model_1_0_0_alpha (Subasree514/Flux_Simulations): L-proline degradation I
Organism: an organism or community that the file does not name
3 reactions.

1. RXN-14903 (RXN_14903_m)
   L-Proline [mitochondrion] + UBIQUINONE [mitochondrion innermembrane interacting with inter membrane space] → H+ [cytoplasm] + UBIQUINOL [mitochondrion innermembrane interacting with inter membrane space] + L-DELTA-PYRROLINE_5-CARBOXYLATE [mitochondrion]

2. PYRROLINECARBDEHYDROG-RXN:NIL (PYRROLINECARBDEHYDROG_RXN_m), EC 1.2.1.88
   L-DELTA-PYRROLINE_5-CARBOXYLATE + NADP + 2 H2O → H+ + NADPH + L-Glutamate  (mitochondrion)

3. RXN-14903 (RXN_14903_mi)
   L-Proline [mitochondrion] + UBIQUINONE [mitochondrion innermembrane interacting with cristal space] → H+ [mitochondrion] + UBIQUINOL [mitochondrion innermembrane interacting with cristal space] + L-DELTA-PYRROLINE_5-CARBOXYLATE [mitochondrion]